999420.3 (emmamglass/ProbioticsAndWomensHealth): Inositol phosphate metabolism
Organism: Parabacteroides merdae CL03T12C32
6 reactions and 19 genes.
The model file names no subsystems; reactions are grouped by the subsystem or pathway that their identifiers have in BiGG, VMH, KEGG or MetaCyc, so a group may be only a fragment of its pathway.
The model names genes by KEGG entries, such as lao:AOX59_17155. These are probably homologs, not this organism's own genes.

1. D-Chiro-Inositol:Nad+ Oxidoreductase (rxn16798_c), EC 1.1.1.18, 1.1.1.369
   (+)-chiro-inositol + NAD ⇌ (2R,3R,4S,5S,6R)-2,3,4,5,6-pentahydroxycyclohexanone + NADH + H+  (cytosol)
   Genes: lao:AOX59_17155 or plh:VT85_08435 or agd:FRZ59_07460 or gim:F1728_21700 or gim:F1728_28710 or pdi:BDI_1154 or dori:FH5T_09235 or spav:Spa2297_32520 or rsi:Runsl_2557 or pva:Pvag_pPag10103

2. Scyllo-Inositol:Nad+ Oxidoreductase (rxn16800_c), EC 1.1.1.-, 1.1.1.370
   scyllo-Inositol + NAD ⇌ NADH + H+ + 2-Inosose  (cytosol)
   Genes: bya:BANAU_1002

3. 2,4,6/3,5-Pentahydroxycyclohexanone hydro-lyase (rxn02007_c), EC 4.2.1.44
   2-Inosose → DKDI + H2O  (cytosol)
   Genes: parc:CI960_02445 or ccr:CC_1300 or aswu:HUW51_06960 or taz:TREAZ_1660

4. scyllo-inositol:NADP+ oxidoreductase (rxn16801_c), EC 1.1.1.-, 1.1.1.371
   NADP + scyllo-Inositol ⇌ NADPH + H+ + 2-Inosose  (cytosol)
   Genes: pdi:BDI_0314 or lacs:H4075_19655 or bcel:BcellWH2_01856

5. 1D-myo-Inositol 1-phosphate phosphohydrolase (rxn30897_c), EC 3.1.3.25
   Inositol 1-phosphate + H2O → Phosphate + L-Inositol  (cytosol)
   Genes: parc:CI960_19555

6. 1D-myo-Inositol 4-phosphate phosphohydrolase (rxn28169_c), EC 3.1.3.25
   Inositol 4-phosphate + H2O → Phosphate + L-Inositol  (cytosol)
   Genes: parc:CI960_19555